One subsystem of B_longum_NCC2705 (cumbof/muODE), a genome-scale metabolic model of an organism or community that the file does not name: 13 reactions and 6 genes.

- ATP + Glucose-1-phosphate ⇌ PPi + ADPglucose in the cytosol. ATP:alpha-D-glucose-1-phosphate adenylyltransferase (EC 2.7.7.27), encoded by NC_004307_2_553.
- Glucose-1-phosphate ⇌ D-glucose-6-phosphate in the cytosol. alpha-D-Glucose 1-phosphate 1,6-phosphomutase (EC 5.4.2.2), encoded by NC_004307_2_1651.
- D-glucose-6-phosphate ⇌ D-fructose-6-phosphate in the cytosol. D-glucose-6-phosphate aldose-ketose-isomerase (EC 5.3.1.9), encoded by NC_004307_2_1001.
- beta-D-Glucose 6-phosphate ⇌ D-fructose-6-phosphate in the cytosol. beta-D-Glucose 6-phosphate ketol-isomerase (EC 5.3.1.9), encoded by NC_004307_2_1001.
- D-glucose-6-phosphate ⇌ beta-D-Glucose 6-phosphate in the cytosol. alpha-D-Glucose 6-phosphate ketol-isomerase (EC 5.3.1.9), encoded by NC_004307_2_1001.
- Glucose-1-phosphate ⇌ beta-D-Glucose 6-phosphate in the cytosol. alpha-D-glucose 1,6-phosphomutase (EC 5.4.2.2), encoded by NC_004307_2_1651.
- Ribose 1-phosphate ⇌ ribose-5-phosphate in the cytosol. D-Ribose 1,5-phosphomutase (EC 5.4.2.2), encoded by NC_004307_2_1651.
- alpha-D-Hexose 1-phosphate ⇌ alpha-D-Hexose 6-phosphate in the cytosol. alpha-D-Hexose 1-phosphate 1,6-phosphomutase (EC 5.4.2.2), encoded by NC_004307_2_1651.
- branching glycogen → Glycogen in the cytosol. 1,4-alpha-glucan branching enzyme (glycogen -> bglycogen) (EC 2.4.1.18), encoded by NC_004307_2_693.
- Amylose ⇌ Glycogen in the cytosol. 1,4-alpha-glucan branching enzyme (EC 2.4.1.18), encoded by NC_004307_2_693.
- Ribose 1-phosphate ⇌ alpha-D-Ribose 5-phosphate in the cytosol. D-Ribose 1,5-phosphomutase (EC 5.4.2.2), encoded by NC_004307_2_1651.
- 6-O-phosphonato-alpha-D-glucopyranose ⇌ 6-O-phosphonato-beta-D-fructofuranose in the cytosol. alpha-D-Glucose 6-phosphate ketol-isomerase (EC 5.3.1.9), encoded by NC_004307_2_1001.
- H2O + Glycogen → Maltose + Amylotriose in the extracellular space. debranching enzyme, glycogen α-1,6-glucanohydrolase (EC 3.2.1.68), encoded by NC_004307_2_1597 or NC_004307_2_675.

Genes: NC_004307_2_1001, NC_004307_2_553, NC_004307_2_1651, NC_004307_2_693, NC_004307_2_1597, NC_004307_2_675

Subsystem: starch biosynthesis